blankName (saracardoso/Metabolic_Models): Transport reactions (part 9 of 21)
Organism: Homo sapiens
4034 reactions and 586 genes.

1314. Hydrolysis of Glycylproline
   H2O + L-Prolinylglycine ⇌ glycine + proline  (cytosol)
   Genes: PEPD
   Evidence: PMID 15552267

1315. MAR07737
   ATP [cytosol] + 3 glycine [cytosol] + H2O [cytosol] → ADP [cytosol] + 3 glycine [extracellular] + H+ [cytosol] + Pi [cytosol]
   Genes: SLC32A1 Closed in the default model.

1316. MAR05124
   glycine [cytosol] ⇌ glycine [mitochondria]
   Genes: SLC25A38
   Evidence: PMID 27476175

1317. MAR03848
   glycine [cytosol] ⇌ glycine [peroxisome]

1318. Transport of Glycine   via Proton Symport, Reversible, Lysosomal, EC 2.7.1.31
   glycine [lysosome] + H+ [lysosome] ⇌ glycine [cytosol] + H+ [cytosol]
   Genes: SLC36A1
   Evidence: PMID 11390972, 11959859

1319. Secretion of Glycine  via Secretory Vesicle (ATP Driven)
   ATP [cytosol] + glycine [cytosol] + H2O [cytosol] → ADP [cytosol] + glycine [extracellular] + H+ [cytosol] + Pi [cytosol]
   Genes: SLC32A1
   Evidence: PMID 12750892, 15383652 Closed in the default model.

1320. Hydrolysis of Prolylglycine
   H2O + Glycylproline ⇌ glycine + proline  (cytosol)
   Genes: PEPD
   Evidence: PMID 14580160, 2317925, 18340504

1321. MAR05703
   Na+ [extracellular] + tyrosine [extracellular] + valine [cytosol] → Na+ [cytosol] + tyrosine [cytosol] + valine [extracellular]
   Genes: SLC7A6
   Evidence: PMID 14770309, 14770310

1322. MAR05074
   tyrosine [cytosol] → tyrosine [extracellular]
   Genes: (SLC7A8 and SLC3A2) or SLC7A2 or SLC7A5 or SLC16A10 or SLC36A1 or SLC7A1 or SLC43A1 or SLC7A7 or SLC7A3 or SLC43A2
   Evidence: PMID 12930836, 16288981, 911815, 10049700, 10574970, 11389679, 11557028, 11564694, 12824232, 14574404 Closed in the default model.

1323. MAR05318
   Na+ [extracellular] + tyrosine [extracellular] → Na+ [cytosol] + tyrosine [cytosol]
   Genes: SLC6A19 or SLC6A14 Closed in the default model.

1324. MAR05546
   tyrosine [cytosol] + valine [extracellular] → tyrosine [extracellular] + valine [cytosol]
   Genes: SLC7A5
   Evidence: PMID 14770309, 14770310 Closed in the default model.

1325. MAR05697
   Na+ [extracellular] + tryptophan [cytosol] + tyrosine [extracellular] → Na+ [cytosol] + tryptophan [extracellular] + tyrosine [cytosol]
   Genes: SLC7A6
   Evidence: PMID 14770309, 14770310

1326. MAR05668
   Na+ [extracellular] + tryptophan [extracellular] + tyrosine [cytosol] → Na+ [cytosol] + tryptophan [cytosol] + tyrosine [extracellular]
   Genes: SLC7A6 or SLC7A5
   Evidence: PMID 14770309, 14770310 Closed in the default model.

1327. MAR05529
   tryptophan [cytosol] + valine [extracellular] → tryptophan [extracellular] + valine [cytosol]
   Genes: SLC7A5 or ABCA1
   Evidence: PMID 14770309, 14770310 Closed in the default model.

1328. Transport of L-Tryptophan by Atb0 Transporter
   chloride [extracellular] + 2 Na+ [extracellular] + tryptophan [extracellular] → chloride [cytosol] + 2 Na+ [cytosol] + tryptophan [cytosol]
   Genes: SLC6A14
   Evidence: PMID 18195088 Closed in the default model.

1329. MAR05772
   Na+ [extracellular] + tryptophan [cytosol] + valine [extracellular] → Na+ [cytosol] + tryptophan [extracellular] + valine [cytosol]
   Genes: SLC7A6
   Evidence: PMID 14770309, 14770310

1330. Transport of 3-Hydroxy-L-Kynurenine
   tryptophan [cytosol] + 3-hydroxy-L-kynurenine [extracellular] ⇌ 3-hydroxy-L-kynurenine [cytosol] + tryptophan [extracellular]
   Genes: SLC7A5

1331. Tyrptophan Transport by B0At3
   chloride [extracellular] + Na+ [extracellular] + tryptophan [extracellular] → chloride [cytosol] + Na+ [cytosol] + tryptophan [cytosol]
   Genes: CLTRN and SLC6A18 Closed in the default model.

1332. MAR05794
   Na+ [extracellular] + threonine [extracellular] + valine [cytosol] → Na+ [cytosol] + threonine [cytosol] + valine [extracellular]
   Genes: SLC7A6
   Evidence: PMID 14770309, 14770310

1333. MAR05117
   threonine [cytosol] → threonine [mitochondria]
   Evidence: PMID 911815, 12930836, 16288981 Closed in the default model.

1334. MAR05774
   Na+ [extracellular] + tyrosine [cytosol] + valine [extracellular] → Na+ [cytosol] + tyrosine [extracellular] + valine [cytosol]
   Genes: SLC7A6
   Evidence: PMID 14770309, 14770310

1335. Transport of L-Tyrosine by Atb0 Transporter
   chloride [extracellular] + 2 Na+ [extracellular] + tyrosine [extracellular] → chloride [cytosol] + 2 Na+ [cytosol] + tyrosine [cytosol]
   Genes: SLC6A14
   Evidence: PMID 18195088 Closed in the default model.

1336. MAR05946
   ornithine [extracellular] + tyrosine [cytosol] → ornithine [cytosol] + tyrosine [extracellular]
   Genes: SLC7A9 and SLC7A6 and SLC3A1
   Evidence: PMID 14770309, 14770310 Closed in the default model.

1337. Tyrosine Transport by B0At3
   chloride [extracellular] + Na+ [extracellular] + tyrosine [extracellular] → chloride [cytosol] + Na+ [cytosol] + tyrosine [cytosol]
   Genes: CLTRN and SLC6A18 Closed in the default model.

1338. MAR05099
   tyrosine [cytosol] + H+ [inner mitochondria] → H+ [mitochondria] + tyrosine [mitochondria]
   Evidence: PMID 12930836, 16288981, 911815, 10049700, 10574970, 11389679, 11557028, 11564694, 12824232, 14574404 Closed in the default model.

1339. Vesicular Transport
   tyrosine [cytosol] → tyrosine [mitochondria]
   Evidence: PMID 10049700, 10574970, 11389679, 11557028, 11564694, 12824232, 12930836, 14574404, 16288981, 911815 Closed in the default model.

1340. MAR05919
   lysine [extracellular] + valine [cytosol] → lysine [cytosol] + valine [extracellular]
   Genes: SLC7A9 and SLC7A6 and SLC3A1
   Evidence: PMID 14770309, 14770310 Closed in the default model.

1341. MAR09598
   chloride [extracellular] + 2 Na+ [extracellular] + valine [extracellular] → chloride [cytosol] + 2 Na+ [cytosol] + valine [cytosol]
   Genes: SLC6A9 or SLC6A14 Closed in the default model.

1342. MAR05951
   ornithine [extracellular] + valine [cytosol] → ornithine [cytosol] + valine [extracellular]
   Genes: SLC7A9 and SLC7A6 and SLC3A1
   Evidence: PMID 14770309, 14770310 Closed in the default model.

1343. Valine Transport by B0At3
   chloride [extracellular] + Na+ [extracellular] + valine [extracellular] → chloride [cytosol] + Na+ [cytosol] + valine [cytosol]
   Genes: CLTRN and SLC6A18 Closed in the default model.

1344. MAR05967
   histidine [extracellular] + valine [cytosol] → histidine [cytosol] + valine [extracellular]
   Genes: SLC7A9 and SLC7A6 and SLC3A1
   Evidence: PMID 14770309, 14770310 Closed in the default model.

1345. MAR05118
   valine [cytosol] + H+ [inner mitochondria] → H+ [mitochondria] + valine [mitochondria] Closed in the default model.

1346. Valine Reversible Mitochondrial Transport
   valine [cytosol] → valine [mitochondria]
   Evidence: PMID 11004451 Closed in the default model.

1347. MAR05795
   homoserine [cytosol] + Na+ [extracellular] + threonine [extracellular] → homoserine [extracellular] + Na+ [cytosol] + threonine [cytosol]
   Genes: SLC7A6
   Evidence: PMID 14770309, 14770310

1348. Transport of L-Threonine by Atb0 Transporter
   chloride [extracellular] + 2 Na+ [extracellular] + threonine [extracellular] → chloride [cytosol] + 2 Na+ [cytosol] + threonine [cytosol]
   Genes: SLC6A14
   Evidence: PMID 18195088 Closed in the default model.

1349. MAR05945
   ornithine [extracellular] + phenylalanine [cytosol] → ornithine [cytosol] + phenylalanine [extracellular]
   Genes: SLC7A9 and SLC7A6 and SLC3A1
   Evidence: PMID 14770309, 14770310 Closed in the default model.

1350. MAR05947
   cysteine [cytosol] + ornithine [extracellular] → cysteine [extracellular] + ornithine [cytosol]
   Genes: SLC7A9 and SLC7A6 and SLC3A1
   Evidence: PMID 14770309, 14770310 Closed in the default model.

1351. MAR05948
   leucine [cytosol] + ornithine [extracellular] → leucine [extracellular] + ornithine [cytosol]
   Genes: SLC7A9 and SLC7A6 and SLC3A1
   Evidence: PMID 14770309, 14770310 Closed in the default model.

1352. MAR05950
   asparagine [cytosol] + ornithine [extracellular] → asparagine [extracellular] + ornithine [cytosol]
   Genes: SLC7A9 and SLC7A6 and SLC3A1
   Evidence: PMID 14770309, 14770310 Closed in the default model.

1353. MAR05953
   homoserine [cytosol] + ornithine [extracellular] → homoserine [extracellular] + ornithine [cytosol]
   Genes: SLC7A9 and SLC7A6 and SLC3A1
   Evidence: PMID 14770309, 14770310 Closed in the default model.

1354. MAR05954
   isoleucine [cytosol] + ornithine [extracellular] → isoleucine [extracellular] + ornithine [cytosol]
   Genes: SLC7A9 and SLC7A6 and SLC3A1
   Evidence: PMID 14770309, 14770310 Closed in the default model.

1355. MAR05115
   phenylalanine [cytosol] + H+ [inner mitochondria] → H+ [mitochondria] + phenylalanine [mitochondria]

1356. MAR05116
   phenylalanine [mitochondria] + H+ [inner mitochondria] → H+ [mitochondria] + phenylalanine [cytosol] Closed in the default model.

1357. Transport of L-Kynurenine
   phenylalanine [cytosol] + kynurenine [extracellular] → kynurenine [cytosol] + phenylalanine [extracellular]
   Genes: SLC7A8 Closed in the default model.

1358. MAR05112
   methionine [cytosol] → methionine [mitochondria]
   Evidence: PMID 911815, 12930836, 16288981 Closed in the default model.

1359. MAR05916
   leucine [cytosol] + lysine [extracellular] → leucine [extracellular] + lysine [cytosol]
   Genes: SLC7A9 and SLC7A6 and SLC3A1
   Evidence: PMID 14770309, 14770310 Closed in the default model.

1360. MAR05109
   leucine [cytosol] + H+ [inner mitochondria] → H+ [mitochondria] + leucine [mitochondria] Closed in the default model.

1361. Transport of L-Leucine, Mitochondrial, EC 1.1.1.28
   leucine [cytosol] → leucine [mitochondria]
   Evidence: PMID 11004451 Closed in the default model.

1362. Transport of 3, 4-Dihydroxy-L-Phenylalanine by Lat1 in Association with 4F2Hc, Across the Apical Surface of the Membranes
   L-dopa [extracellular] + leucine [cytosol] → L-dopa [cytosol] + leucine [extracellular]
   Genes: SLC7A5 and SLC3A2
   Evidence: PMID 19035290, 12634921, 11901210

1363. MAR08081
   L-dopa [cytosol] → L-dopa [extracellular]
   Genes: SLC16A10 Closed in the default model.

1364. Transport of L-Cystine in Exchange of L-Leucine by B0, +At Transporter
   cystine [extracellular] + leucine [cytosol] → cystine [cytosol] + leucine [extracellular]
   Genes: SLC7A9 and SLC3A1
   Evidence: PMID 10958334, 19184091, 18195088, 11546643 Closed in the default model.

1365. Hydrolysis of Leucylleucine
   H2O + Leucylleucine ⇌ 2 leucine  (cytosol)
   Genes: LAP3
   Evidence: PMID 1908238, 1931152

1366. MAR06321
   H+ [cytosol] + lysine [mitochondria] → H+ [mitochondria] + lysine [cytosol]
   Genes: SLC25A15 or SLC25A2
   Evidence: PMID 14598172, 8132483 Closed in the default model.

1367. MAR05918
   asparagine [cytosol] + lysine [extracellular] → asparagine [extracellular] + lysine [cytosol]
   Genes: SLC7A9 and SLC7A6 and SLC3A1
   Evidence: PMID 14770309, 14770310 Closed in the default model.

1368. MAR05921
   homoserine [cytosol] + lysine [extracellular] → homoserine [extracellular] + lysine [cytosol]
   Genes: SLC7A9 and SLC7A6 and SLC3A1
   Evidence: PMID 14770309, 14770310 Closed in the default model.

1369. MAR08917
   lysine [extracellular] + Na+ [extracellular] → lysine [cytosol] + Na+ [cytosol]
   Genes: SLC22A5 or SLC6A14 Closed in the default model.

1370. MAR09596
   chloride [extracellular] + lysine [extracellular] + 2 Na+ [extracellular] → chloride [cytosol] + lysine [cytosol] + 2 Na+ [cytosol]
   Genes: SLC6A9 or SLC6A14 Closed in the default model.

1371. MAR05970
   histidine [extracellular] + isoleucine [cytosol] → histidine [cytosol] + isoleucine [extracellular]
   Genes: SLC7A9 and SLC7A6 and SLC3A1
   Evidence: PMID 14770309, 14770310 Closed in the default model.

1372. MAR05107
   isoleucine [cytosol] + H+ [inner mitochondria] → H+ [mitochondria] + isoleucine [mitochondria] Closed in the default model.

1373. Transport of Isoleucine, Mitochondrial, EC 1.1.1.42
   isoleucine [cytosol] → isoleucine [mitochondria]
   Evidence: PMID 11004451 Closed in the default model.

1374. MAR05969
   histidine [extracellular] + homoserine [cytosol] → histidine [cytosol] + homoserine [extracellular]
   Genes: SLC7A9 and SLC7A6 and SLC3A1
   Evidence: PMID 14770309, 14770310 Closed in the default model.

1375. MAR06384
   H+ [cytosol] + histidine [extracellular] + Na+ [extracellular] → H+ [extracellular] + histidine [cytosol] + Na+ [cytosol]
   Genes: SLC38A5 or SLC38A2 or SLC6A14
   Evidence: PMID 12845534

1376. MAR09593
   chloride [extracellular] + histidine [extracellular] + 2 Na+ [extracellular] → chloride [cytosol] + histidine [cytosol] + 2 Na+ [cytosol]
   Genes: SLC6A9 or SLC6A14 Closed in the default model.

1377. MAR05121
   cysteine [cytosol] → cysteine [mitochondria]
   Evidence: PMID 911815, 12930836, 16288981

1378. MAR05101
   glutamine [cytosol] + H+ [inner mitochondria] → glutamine [mitochondria] + H+ [mitochondria]
   Evidence: PMID 11004451, 2015813 Closed in the default model.

1379. MAR05102
   glutamine [mitochondria] + H+ [inner mitochondria] → glutamine [cytosol] + H+ [mitochondria] Closed in the default model.

1380. L-Glutamine Transport via Electroneutral Transporter
   glutamine [cytosol] → glutamine [mitochondria]

1381. MAR05096
   asparagine [cytosol] → asparagine [mitochondria]
   Evidence: PMID 11452978 Closed in the default model.

1382. Diffusion of Putriscine into the Endothelial Cells
   putrescine [extracellular] ⇌ putrescine [cytosol]
   Evidence: PMID 9505881, 11564949

1383. MAR04959
   putrescine [cytosol] → putrescine [mitochondria]
   Evidence: PMID 1526979 Closed in the default model.

1384. MAR05113
   alanine [cytosol] → alanine [mitochondria]
   Genes: SFXN1
   Evidence: PMID 30442778 Closed in the default model.

1385. MAR04790
   alanine [cytosol] → alanine [peroxisome] Closed in the default model.

1386. L-Alanine Reversible Transport via Proton Symport, Lysosomal
   alanine [lysosome] + H+ [lysosome] ⇌ alanine [cytosol] + H+ [cytosol]
   Genes: SLC36A1
   Evidence: PMID 11390972, 11959859

1387. Transport of L-Cystine in Exchange of L-Alanine by B0, +At Transporter
   alanine [cytosol] + cystine [extracellular] → alanine [extracellular] + cystine [cytosol]
   Genes: SLC7A9 and SLC3A1
   Evidence: PMID 10958334, 19184091, 18195088, 11546643 Closed in the default model.

1388. Transport of L-Oh-Proline by the Apical Imino Amino Acid Transporters in Kidney And Intestine
   chloride [extracellular] + 2 Na+ [extracellular] + trans-4-hydroxy-L-proline [extracellular] → chloride [cytosol] + 2 Na+ [cytosol] + trans-4-hydroxy-L-proline [cytosol]
   Genes: CLTRN and SLC6A20
   Evidence: PMID 19657969, 15632147, 18195088, 18400692, 19184091 Closed in the default model.

1389. Transport of Trans-4-Hydroxy-L-Proline
   trans-4-hydroxy-L-proline [extracellular] → trans-4-hydroxy-L-proline [mitochondria] Closed in the default model.

1390. MAR09601
   beta-alanine [extracellular] + chloride [extracellular] + 2 Na+ [extracellular] → beta-alanine [cytosol] + chloride [cytosol] + 2 Na+ [cytosol]
   Genes: SLC6A6 or SLC6A9 or SLC6A14 Closed in the default model.

1391. MAR07736
   ATP [cytosol] + 3 beta-alanine [cytosol] + H2O [cytosol] → ADP [cytosol] + 3 beta-alanine [extracellular] + H+ [cytosol] + Pi [cytosol]
   Genes: SLC32A1

1392. MAR04952
   beta-alanine [extracellular] → beta-alanine [cytosol]
   Evidence: PMID 10721894, 11787643, 12269802, 12504794, 16955229, 17401668, 18599538, 3132542, 487087, 551321, 6418146, 7731061, 8010975, 8382624, 8654117, 8899554, 911815, 917262 Closed in the default model.

1393. MAR04953
   beta-alanine [cytosol] → beta-alanine [mitochondria]
   Evidence: PMID 10721894, 11787643, 12269802, 12504794, 16955229, 17401668, 18599538, 3132542, 487087, 551321, 6418146, 7731061, 8010975, 8382624, 8654117, 8899554, 911815, 917262 Closed in the default model.

1394. B-Alanine Secretion via Secretory Vesicle (ATP Driven), EC 2.3.1.65
   ATP [cytosol] + beta-alanine [cytosol] + H2O [cytosol] → ADP [cytosol] + beta-alanine [extracellular] + H+ [cytosol] + Pi [cytosol]
   Genes: SLC32A1
   Evidence: PMID 12750892, 15383652 Closed in the default model.

1395. MAR09602
   beta-alanine [extracellular] + 2 chloride [extracellular] + 3 Na+ [extracellular] → beta-alanine [cytosol] + 2 chloride [cytosol] + 3 Na+ [cytosol]
   Genes: SLC6A12 Closed in the default model.

1396. Transport of Beta Alanine by Pat1 in Renal And Intestinal Cells
   beta-alanine [extracellular] + H+ [extracellular] → beta-alanine [cytosol] + H+ [cytosol]
   Genes: SLC36A1
   Evidence: PMID 17123464, 18400692, 11390972, 15345686, 18195088 Closed in the default model.

1397. MAR09603
   betaine [extracellular] + 2 chloride [extracellular] + 3 Na+ [extracellular] → betaine [cytosol] + 2 chloride [cytosol] + 3 Na+ [cytosol]
   Genes: SLC6A12 Closed in the default model.

1398. MAR09604
   4-aminobutyrate [extracellular] + 2 chloride [extracellular] + 3 Na+ [extracellular] → 4-aminobutyrate [cytosol] + 2 chloride [cytosol] + 3 Na+ [cytosol]
   Genes: SLC6A12 Closed in the default model.

1399. MAR07738
   3 4-aminobutyrate [cytosol] + ATP [cytosol] + H2O [cytosol] → 3 4-aminobutyrate [extracellular] + ADP [cytosol] + H+ [cytosol] + Pi [cytosol]
   Genes: SLC32A1

1400. MAR04691
   4-aminobutyrate [extracellular] + 2 Na+ [extracellular] → 4-aminobutyrate [cytosol] + 2 Na+ [cytosol]
   Genes: SLC6A13 or SLC6A12 or SLC6A11 or SLC6A1 Closed in the default model.

1401. MAR04692
   4-aminobutyrate [cytosol] → 4-aminobutyrate [mitochondria] Closed in the default model.

1402. GABA Secretion via Secretory Vesicle (ATP Driven)
   4-aminobutyrate [cytosol] + ATP [cytosol] + H2O [cytosol] → 4-aminobutyrate [extracellular] + ADP [cytosol] + H+ [cytosol] + Pi [cytosol]
   Genes: SLC32A1
   Evidence: PMID 12750892, 15383652 Closed in the default model.

1403. MAR08354
   4-aminobutyrate [extracellular] + H+ [extracellular] → 4-aminobutyrate [cytosol] + H+ [cytosol]
   Genes: SLC36A1 Closed in the default model.

1404. MAR09613
   4-aminobutyrate [extracellular] + chloride [extracellular] + 2 Na+ [extracellular] → 4-aminobutyrate [cytosol] + chloride [cytosol] + 2 Na+ [cytosol]
   Genes: SLC6A13 or SLC6A11 or SLC6A1 Closed in the default model.

1405. GABA Transport by Bgt
   4-aminobutyrate [extracellular] + chloride [extracellular] + Na+ [extracellular] → 4-aminobutyrate [cytosol] + chloride [cytosol] + Na+ [cytosol]
   Genes: SLC6A12 Closed in the default model.

1406. MAR09620
   chloride [extracellular] + choline [extracellular] + Na+ [extracellular] → chloride [cytosol] + choline [cytosol] + Na+ [cytosol]
   Genes: SLC5A7 Closed in the default model.

1407. MAR04954
   choline [cytosol] ⇌ choline [extracellular]
   Genes: SLC44A1 or SLC22A2 or SLC44A2 or SLC44A5 or SLC44A3 or SLC22A1 or SLC22A5 or SLC44A4
   Evidence: PMID 16636297, 18632827, 8707261

1408. MAR07734
   choline [extracellular] + Na+ [extracellular] → choline [cytosol] + Na+ [cytosol]
   Genes: SLC5A7 Closed in the default model.

1409. MAR08657
   choline [cytosol] → choline [mitochondria] Closed in the default model.

1410. MAR08361
   choline [cytosol] → choline [nucleus] Closed in the default model.

1411. MAR08524
   choline [cytosol] → choline [Golgi apparatus] Closed in the default model.

1412. MAR08526
   choline [cytosol] → choline [endoplasmic reticulum] Closed in the default model.

1413. Chloride Transport via Hydroxide Antiport (2:1), EC 2.7.3.2
   2 chloride [extracellular] + H2O [cytosol] → 2 chloride [cytosol] + H2O [extracellular]
   Genes: SLC26A6
   Evidence: PMID 12759755 Closed in the default model.

1414. Neurotransmitter:Sodium Symporter (Nss) Tcdb:2.A.22.3.3, EC 2.3.1.86
   chloride [extracellular] + Na+ [extracellular] + taurine [extracellular] → chloride [cytosol] + Na+ [cytosol] + taurine [cytosol]
   Genes: SLC6A6
   Evidence: PMID 12719981 Closed in the default model.

1415. MAR04986
   taurine [cytosol] → taurine [peroxisome]
   Genes: SLC6A6 Closed in the default model.

1416. MAR05452
   Na+ [cytosol] + taurine [cytosol] → Na+ [peroxisome] + taurine [peroxisome]
   Genes: SLC6A6 Closed in the default model.

1417. Secretion of Taurine
   taurine [cytosol] → taurine [extracellular]
   Evidence: PMID 14992263

1418. MAR05451
   2 Na+ [extracellular] + taurine [extracellular] → 2 Na+ [cytosol] + taurine [cytosol]
   Genes: SLC6A6 Closed in the default model.

1419. Transport of Taurine by Pat1
   H+ [extracellular] + taurine [extracellular] → H+ [cytosol] + taurine [cytosol]
   Genes: SLC36A1
   Evidence: PMID 19074966, 18195088, 18400692, 15345686, 17123464, 11416204 Closed in the default model.

1420. Transport of Guanidinoacetic Acid
   chloride [extracellular] + 2 Na+ [extracellular] + guanidinoacetate [extracellular] → chloride [cytosol] + guanidinoacetate [cytosol] + 2 Na+ [cytosol] Closed in the default model.

1421. Transport of Guanidinoacetic Acid
   guanidinoacetate [extracellular] ⇌ guanidinoacetate [cytosol]

1422. Transport of 3-Ureidopropionate
   chloride [extracellular] + 2 Na+ [extracellular] + 3-ureidopropionate [extracellular] → 3-ureidopropionate [cytosol] + chloride [cytosol] + 2 Na+ [cytosol] Closed in the default model.

1423. Transport of L-Cysteate, Diffusion
   L-cysteate [cytosol] → L-cysteate [mitochondria]

1424. MAR04944
   formate [cytosol] → formate [mitochondria]
   Genes: SLC19A1
   Evidence: PMID 11300510, 16171773, 18288723, 3768436, 911815 Closed in the default model.

1425. MAR08871
   formate [cytosol] ⇌ formate [nucleus]

1426. MAR04942
   formate [cytosol] ⇌ formate [endoplasmic reticulum]
   Genes: SLC19A1
   Evidence: PMID 11300510, 16171773, 18288723, 3768436, 911815

1427. MAR05292
   acetate [cytosol] ⇌ acetate [mitochondria]
   Genes: SLC16A12 or SLC16A9 or SLC16A13
   Evidence: PMID 11004451, 911815

1428. MAR09679
   acetate [peroxisome] ⇌ acetate [cytosol]

1429. MAR08496
   acetate [cytosol] → acetate [Golgi apparatus]
   Genes: SLC16A12 or SLC16A9 or SLC16A13 Closed in the default model.

1430. Acetate Mitochondrial Transport via Proton Symport, EC 2.1.1.4
   acetate [cytosol] + H+ [cytosol] → acetate [mitochondria] + H+ [mitochondria]
   Evidence: PMID 10198029, 15755952 Closed in the default model.

1431. MAR04977
   acetoacetate [cytosol] + H+ [cytosol] → acetoacetate [mitochondria] + H+ [mitochondria]
   Genes: SLC16A1
   Evidence: PMID 12739169, 18305372

1432. Acetoacetate Intracellular Transport Unknown Mechanism, EC 2.3.1.16
   acetoacetate [cytosol] ⇌ acetoacetate [peroxisome]

1433. MAR05016
   (R)-3-hydroxybutanoate [cytosol] + H+ [cytosol] → (R)-3-hydroxybutanoate [mitochondria] + H+ [mitochondria]
   Genes: SLC16A1
   Evidence: PMID 12739169, 18305372

1434. MAR05015
   (R)-3-hydroxybutanoate [mitochondria] + H+ [inner mitochondria] → (R)-3-hydroxybutanoate [cytosol] + H+ [mitochondria]

1435. Transport of L-2-Aminoadipate
   L-2-aminoadipate [extracellular] ⇌ L-2-aminoadipate [cytosol]

1436. MAR05442
   ATP [cytosol] + GSH [cytosol] + H2O [cytosol] → ADP [cytosol] + GSH [extracellular] + H+ [cytosol] + Pi [cytosol]
   Genes: ABCC5 Closed in the default model.

1437. MAR06231
   GSH [cytosol] + HCO3- [cytosol] + prostaglandin D2 [extracellular] → GSH [extracellular] + HCO3- [extracellular] + prostaglandin D2 [cytosol]
   Genes: SLCO2A1
   Evidence: PMID 11076394, 11076396, 14579113 Closed in the default model.

1438. MAR06236
   GSH [cytosol] + HCO3- [cytosol] + prostaglandin F2alpha [extracellular] → GSH [extracellular] + HCO3- [extracellular] + prostaglandin F2alpha [cytosol]
   Genes: SLCO2A1
   Evidence: PMID 11076394, 11076396, 14579113 Closed in the default model.

1439. MAR04940
   GSH [cytosol] + Pi [mitochondria] → GSH [mitochondria] + Pi [cytosol]
   Genes: SLC25A10
   Evidence: PMID 15845418, 16600197, 9639574 Closed in the default model.

1440. MAR09014
   GSH [cytosol] → GSH [peroxisome]

1441. MAR01035
   GSH [cytosol] ⇌ GSH [endoplasmic reticulum]

1442. Utilized Transport, EC 1.8.1.9
   GSH [cytosol] → GSH [extracellular]
   Evidence: PMID 15845416 Closed in the default model.

1443. MAR08660
   cholate [extracellular] + 2 Na+ [extracellular] → cholate [cytosol] + 2 Na+ [cytosol]
   Genes: SLC10A1 or SLC10A2 Closed in the default model.

1444. MAR01666, EC 6.2.1.7
   cholate [mitochondria] → cholate [cytosol]
   Genes: SLC27A5 or SLC27A2
   Evidence: PMID 12543708

1445. MAR01679
   5beta-cholestane-3alpha,7alpha-diol [cytosol] → 5beta-cholestane-3alpha,7alpha-diol [mitochondria]
   Evidence: PMID 12543708 Closed in the default model.

1446. MAR01694, EC 2.3.1.176, 2.3.1.16
   3alpha,7alpha-dihydroxy-5beta-cholestanate [cytosol] ⇌ 3alpha,7alpha-dihydroxy-5beta-cholestanate [mitochondria]
   Genes: ACAA1 or HADHB or MYO5B or ACAA2
   Evidence: PMID 12543708

1447. Lipid, Flip-Flop Intracellular Transport, EC 4.1.1.34
   3alpha,7alpha-dihydroxy-5beta-cholestanate [mitochondria] → 3alpha,7alpha-dihydroxy-5beta-cholestanate [peroxisome]
   Evidence: PMID 12840657 Closed in the default model.

1448. MAR01695
   3alpha,7alpha-dihydroxy-5beta-cholestanate [cytosol] → 3alpha,7alpha-dihydroxy-5beta-cholestanate [endoplasmic reticulum]
   Evidence: PMID 12543708 Closed in the default model.

1449. MAR01696
   3alpha,7alpha-dihydroxy-5beta-cholestanate [cytosol] + ATP [cytosol] + H2O [cytosol] → 3alpha,7alpha-dihydroxy-5beta-cholestanate [peroxisome] + ADP [cytosol] + H+ [cytosol] + Pi [cytosol]
   Genes: ABCD3
   Evidence: PMID 17173541 Closed in the default model.

1450. MAR01701
   25(R)DHCA-CoA [cytosol] ⇌ 25(R)DHCA-CoA [peroxisome]
   Evidence: PMID 12543708

1451. MAR01702
   25(R)DHCA-CoA [endoplasmic reticulum] + 2 ATP [endoplasmic reticulum] + 2 H2O [endoplasmic reticulum] → 25(R)DHCA-CoA [peroxisome] + 2 ADP [endoplasmic reticulum] + 2 H+ [endoplasmic reticulum] + 2 Pi [endoplasmic reticulum]
   Evidence: PMID 12543708, 17034878 Closed in the default model.

1452. MAR01717
   chenodeoxycholoyl-CoA [cytosol] ⇌ chenodeoxycholoyl-CoA [peroxisome]
   Evidence: PMID 10884298, 6469982

1453. MAR01725
   chenodeoxycholoyl-CoA [cytosol] ⇌ chenodeoxycholoyl-CoA [endoplasmic reticulum]
   Evidence: PMID 10884298, 6469982

1454. MAR01744
   5beta-cholestan-3alpha,7alpha,12alpha,24(S)-tetrol [cytosol] → 5beta-cholestan-3alpha,7alpha,12alpha,24(S)-tetrol [mitochondria]
   Evidence: PMID 12543708 Closed in the default model.

1455. MAR01745
   5beta-cholestan-3alpha,7alpha,24(S)-triol [cytosol] → 5beta-cholestan-3alpha,7alpha,24(S)-triol [mitochondria]
   Evidence: PMID 12543708 Closed in the default model.

1456. MAR01752
   tetraHCA [mitochondria] → tetraHCA [cytosol]
   Evidence: PMID 12543708 Closed in the default model.

1457. MAR01753
   3,7,24THCA [mitochondria] → 3,7,24THCA [cytosol]
   Evidence: PMID 12543708 Closed in the default model.

1458. MAR01758
   25(R)TetraHCA-CoA [cytosol] → 25(R)TetraHCA-CoA [peroxisome]
   Evidence: PMID 12543708 Closed in the default model.

1459. MAR01759
   3,7,24THCA-CoA [cytosol] → 3,7,24THCA-CoA [peroxisome]
   Evidence: PMID 12543708 Closed in the default model.

1460. MAR01764
   27-hydroxycholesterol [cytosol] → 27-hydroxycholesterol [mitochondria] Closed in the default model.

1461. MAR01772
   5beta-cholestane-3alpha,7alpha,12alpha,26-tetrol [cytosol] → 5beta-cholestane-3alpha,7alpha,12alpha,26-tetrol [mitochondria]
   Evidence: PMID 12543708 Closed in the default model.

1462. MAR01774
   5beta-cholestane-3alpha,7alpha,26-triol [cytosol] → 5beta-cholestane-3alpha,7alpha,26-triol [mitochondria]
   Evidence: PMID 12543708

1463. MAR01854
   chenodiol [cytosol] ⇌ chenodiol [endoplasmic reticulum]
   Evidence: PMID 15975683

1464. MAR01857
   2 ATP [peroxisome] + 2 H2O [peroxisome] + taurocholate [peroxisome] → 2 ADP [peroxisome] + 2 H+ [peroxisome] + 2 Pi [peroxisome] + taurocholate [extracellular]
   Evidence: PMID 12663868, 14716480, 15209530, 15297262, 1599411, 17416343, 9068608 Closed in the default model.

1465. MAR01855
   Na+ [extracellular] + taurocholate [extracellular] → Na+ [cytosol] + taurocholate [cytosol]
   Genes: SLC10A1
   Evidence: PMID 6469982 Closed in the default model.

1466. Bile Acid Transport by ABCa8
   ATP [cytosol] + H2O [cytosol] + taurocholate [extracellular] → ADP [cytosol] + H+ [cytosol] + Pi [cytosol] + taurocholate [cytosol]
   Genes: ABCA8 Closed in the default model.

1467. MAR01861
   2 ATP [peroxisome] + 2 H2O [peroxisome] + taurochenodeoxycholate [peroxisome] → 2 ADP [peroxisome] + 2 H+ [peroxisome] + 2 Pi [peroxisome] + taurochenodeoxycholate [extracellular]
   Evidence: PMID 15297262, 17416343 Closed in the default model.

1468. Bile Acid Intracellular Transport, EC 4.2.1.17
   taurochenodeoxycholate [extracellular] ⇌ taurochenodeoxycholate [cytosol]

1469. MAR04271, EC 1.6.1.1, 1.6.1.2
   NADH [mitochondria] + NADP+ [mitochondria] + H+ [inner mitochondria] → H+ [mitochondria] + NAD+ [mitochondria] + NADPH [mitochondria]
   Genes: NNT
   Evidence: PMID 10216162, 12223207 Closed in the default model.

1470. MAR00004
   1-acylglycerol-chylomicron pool [extracellular] → 1-acylglycerol-chylomicron pool [cytosol] Closed in the default model.

1471. MAR00015
   NEFA blood pool in → 0.0048 (10Z)-heptadecenoic acid + 0.0016 (11Z,14Z)-eicosadienoic acid + 0.0016 (11Z,14Z,17Z)-eicosatrienoic acid + 0.0001 (13Z)-eicosenoic acid + 0.0001 (13Z)-octadecenoic acid + 0.0001 (13Z,16Z)-docosadienoic acid + 0.0001 (4Z,7Z,10Z,13Z,16Z)-DPA + 0.0001 (6Z,9Z)-octadecadienoic acid + 0.0001 (6Z,9Z,12Z,15Z,18Z)-TPA + 0.0001 (6Z,9Z,12Z,15Z,18Z,21Z)-THA + 0.0001 (7Z)-octadecenoic acid + 0.0001 (7Z)-tetradecenoic acid + 0.0001 (9E)-tetradecenoic acid + 0.0001 (9Z,12Z,15Z,18Z)-TTA + 0.0001 (9Z,12Z,15Z,18Z,21Z)-TPA + 0.0001 10,13,16,19-docosatetraenoic acid + 0.0001 10,13,16-docosatriynoic acid + 0.0001 12,15,18,21-tetracosatetraenoic acid + 0.0001 13,16,19-docosatrienoic acid + 0.0001 7-palmitoleic acid + 0.0001 8,11-eicosadienoic acid + 0.0001 9-eicosenoic acid + 0.0001 9-heptadecylenic acid + 0.0017 adrenic acid + 0.0137 arachidonate + 0.0007 behenic acid + 0.0005 cerotic acid + 0.0001 cis-cetoleic acid + 0.0002 cis-erucic acid + 0.0001 cis-gondoic acid + 0.0001 cis-vaccenic acid + 0.0046 DHA + 0.0025 dihomo-gamma-linolenate + 0.0019 DPA + 0.0011 eicosanoate + 0.0001 elaidate + 0.002 EPA + 0.0048 gamma-linolenate + 0.0001 henicosanoic acid + 0.0034 lauric acid + 0.0012 lignocerate + 0.071 linoleate + 0.0005 linolenate + 0.0056 margaric acid + 0.0005 mead acid + 0.0283 myristic acid + 0.0003 nervonic acid + 0.0001 nonadecylic acid + 0.3746 oleate + 0.0001 omega-3-arachidonic acid + 0.2949 palmitate + 0.0686 palmitolate + 0.003 pentadecylic acid + 0.0001 physeteric acid + 0.1031 stearate + 0.0001 stearidonic acid + 0.0002 tricosanoic acid + 0.0001 tridecylic acid + 0.0001 ximenic acid  (extracellular) Closed in the default model.

1472. MAR00240
   (10Z)-heptadecenoic acid [extracellular] → (10Z)-heptadecenoic acid [cytosol]
   Genes: SLC27A6 or FABP3 or SLC27A1 or CD36 or SLC27A3 or FABP2 or FABP1 or FABP7 or FABP5 or SLC27A4 or FABP6 or FABP4 or FABP12 or FABP9 Closed in the default model.

1473. MAR00243
   (10Z)-heptadecenoic acid [cytosol] + ATP [cytosol] + H2O [cytosol] → (10Z)-heptadecenoic acid [extracellular] + ADP [cytosol] + H+ [cytosol] + Pi [cytosol]
   Genes: ABCA1

1474. MAR00428
   (11Z,14Z)-eicosadienoic acid [extracellular] → (11Z,14Z)-eicosadienoic acid [cytosol]
   Genes: SLC27A6 or FABP3 or SLC27A1 or CD36 or SLC27A3 or FABP2 or FABP1 or FABP7 or FABP5 or SLC27A4 or FABP6 or FABP4 or FABP12 or FABP9 Closed in the default model.

1475. MAR00431
   (11Z,14Z)-eicosadienoic acid [cytosol] + ATP [cytosol] + H2O [cytosol] → (11Z,14Z)-eicosadienoic acid [extracellular] + ADP [cytosol] + H+ [cytosol] + Pi [cytosol]
   Genes: ABCA1

1476. MAR00380
   (11Z,14Z,17Z)-eicosatrienoic acid [extracellular] → (11Z,14Z,17Z)-eicosatrienoic acid [cytosol]
   Genes: SLC27A6 or FABP3 or SLC27A1 or CD36 or SLC27A3 or FABP2 or FABP1 or FABP7 or FABP5 or SLC27A4 or FABP6 or FABP4 or FABP12 or FABP9 Closed in the default model.

1477. MAR00383
   (11Z,14Z,17Z)-eicosatrienoic acid [cytosol] + ATP [cytosol] + H2O [cytosol] → (11Z,14Z,17Z)-eicosatrienoic acid [extracellular] + ADP [cytosol] + H+ [cytosol] + Pi [cytosol]
   Genes: ABCA1

1478. MAR00288
   (13Z)-eicosenoic acid [extracellular] → (13Z)-eicosenoic acid [cytosol]
   Genes: SLC27A6 or FABP3 or SLC27A1 or CD36 or SLC27A3 or FABP2 or FABP1 or FABP7 or FABP5 or SLC27A4 or FABP6 or FABP4 or FABP12 or FABP9

1479. MAR00291
   (13Z)-eicosenoic acid [cytosol] + ATP [cytosol] + H2O [cytosol] → (13Z)-eicosenoic acid [extracellular] + ADP [cytosol] + H+ [cytosol] + Pi [cytosol]
   Genes: ABCA1 Closed in the default model.

1480. MAR00254
   (13Z)-octadecenoic acid [extracellular] → (13Z)-octadecenoic acid [cytosol]
   Genes: SLC27A6 or FABP3 or SLC27A1 or CD36 or SLC27A3 or FABP2 or FABP1 or FABP7 or FABP5 or SLC27A4 or FABP6 or FABP4 or FABP12 or FABP9 Closed in the default model.

1481. MAR00257
   (13Z)-octadecenoic acid [cytosol] + ATP [cytosol] + H2O [cytosol] → (13Z)-octadecenoic acid [extracellular] + ADP [cytosol] + H+ [cytosol] + Pi [cytosol]
   Genes: ABCA1

1482. MAR00432
   (13Z,16Z)-docosadienoic acid [extracellular] → (13Z,16Z)-docosadienoic acid [cytosol]
   Genes: SLC27A6 or FABP3 or SLC27A1 or CD36 or SLC27A3 or FABP2 or FABP1 or FABP7 or FABP5 or SLC27A4 or FABP6 or FABP4 or FABP12 or FABP9 Closed in the default model.

1483. MAR00435
   (13Z,16Z)-docosadienoic acid [cytosol] + ATP [cytosol] + H2O [cytosol] → (13Z,16Z)-docosadienoic acid [extracellular] + ADP [cytosol] + H+ [cytosol] + Pi [cytosol]
   Genes: ABCA1

1484. MAR00424
   (4Z,7Z,10Z,13Z,16Z)-DPA [extracellular] → (4Z,7Z,10Z,13Z,16Z)-DPA [cytosol]
   Genes: SLC27A6 or FABP3 or SLC27A1 or CD36 or SLC27A3 or FABP2 or FABP1 or FABP7 or FABP5 or SLC27A4 or FABP6 or FABP4 or FABP12 or FABP9 Closed in the default model.

1485. MAR00427
   (4Z,7Z,10Z,13Z,16Z)-DPA [cytosol] + ATP [cytosol] + H2O [cytosol] → (4Z,7Z,10Z,13Z,16Z)-DPA [extracellular] + ADP [cytosol] + H+ [cytosol] + Pi [cytosol]
   Genes: ABCA1

1486. MAR00274
   (6Z,9Z)-octadecadienoic acid [extracellular] → (6Z,9Z)-octadecadienoic acid [cytosol]
   Genes: SLC27A6 or FABP3 or SLC27A1 or CD36 or SLC27A3 or FABP2 or FABP1 or FABP7 or FABP5 or SLC27A4 or FABP6 or FABP4 or FABP12 or FABP9 Closed in the default model.

1487. MAR00277
   (6Z,9Z)-octadecadienoic acid [cytosol] + ATP [cytosol] + H2O [cytosol] → (6Z,9Z)-octadecadienoic acid [extracellular] + ADP [cytosol] + H+ [cytosol] + Pi [cytosol]
   Genes: ABCA1

1488. MAR00420
   (6Z,9Z,12Z,15Z,18Z)-TPA [extracellular] → (6Z,9Z,12Z,15Z,18Z)-TPA [cytosol]
   Genes: SLC27A6 or FABP3 or SLC27A1 or CD36 or SLC27A3 or FABP2 or FABP1 or FABP7 or FABP5 or SLC27A4 or FABP6 or FABP4 or FABP12 or FABP9

1489. MAR00423
   (6Z,9Z,12Z,15Z,18Z)-TPA [cytosol] + ATP [cytosol] + H2O [cytosol] → (6Z,9Z,12Z,15Z,18Z)-TPA [extracellular] + ADP [cytosol] + H+ [cytosol] + Pi [cytosol]
   Genes: ABCA1 Closed in the default model.

1490. MAR00372
   (6Z,9Z,12Z,15Z,18Z,21Z)-THA [extracellular] → (6Z,9Z,12Z,15Z,18Z,21Z)-THA [cytosol]
   Genes: SLC27A6 or FABP3 or SLC27A1 or CD36 or SLC27A3 or FABP2 or FABP1 or FABP7 or FABP5 or SLC27A4 or FABP6 or FABP4 or FABP12 or FABP9 Closed in the default model.

1491. MAR00375
   (6Z,9Z,12Z,15Z,18Z,21Z)-THA [cytosol] + ATP [cytosol] + H2O [cytosol] → (6Z,9Z,12Z,15Z,18Z,21Z)-THA [extracellular] + ADP [cytosol] + H+ [cytosol] + Pi [cytosol]
   Genes: ABCA1 Closed in the default model.

1492. MAR00270
   (7Z)-octadecenoic acid [extracellular] → (7Z)-octadecenoic acid [cytosol]
   Genes: SLC27A6 or FABP3 or SLC27A1 or CD36 or SLC27A3 or FABP2 or FABP1 or FABP7 or FABP5 or SLC27A4 or FABP6 or FABP4 or FABP12 or FABP9 Closed in the default model.

1493. MAR00273
   (7Z)-octadecenoic acid [cytosol] + ATP [cytosol] + H2O [cytosol] → (7Z)-octadecenoic acid [extracellular] + ADP [cytosol] + H+ [cytosol] + Pi [cytosol]
   Genes: ABCA1

1494. MAR00203
   (7Z)-tetradecenoic acid [extracellular] → (7Z)-tetradecenoic acid [cytosol]
   Genes: SLC27A6 or FABP3 or SLC27A1 or CD36 or SLC27A3 or FABP2 or FABP1 or FABP7 or FABP5 or SLC27A4 or FABP6 or FABP4 or FABP12 or FABP9 Closed in the default model.

1495. MAR00207
   (7Z)-tetradecenoic acid [cytosol] + ATP [cytosol] + H2O [cytosol] → (7Z)-tetradecenoic acid [extracellular] + ADP [cytosol] + H+ [cytosol] + Pi [cytosol]
   Genes: ABCA1

1496. MAR00199
   (9E)-tetradecenoic acid [extracellular] → (9E)-tetradecenoic acid [cytosol]
   Genes: SLC27A6 or FABP3 or SLC27A1 or CD36 or SLC27A3 or FABP2 or FABP1 or FABP7 or FABP5 or SLC27A4 or FABP6 or FABP4 or FABP12 or FABP9 Closed in the default model.

1497. MAR00202
   (9E)-tetradecenoic acid [cytosol] + ATP [cytosol] + H2O [cytosol] → (9E)-tetradecenoic acid [extracellular] + ADP [cytosol] + H+ [cytosol] + Pi [cytosol]
   Genes: ABCA1

1498. MAR00416
   (9Z,12Z,15Z,18Z)-TTA [extracellular] → (9Z,12Z,15Z,18Z)-TTA [cytosol]
   Genes: SLC27A6 or FABP3 or SLC27A1 or CD36 or SLC27A3 or FABP2 or FABP1 or FABP7 or FABP5 or SLC27A4 or FABP6 or FABP4 or FABP12 or FABP9 Closed in the default model.

1499. MAR00419
   (9Z,12Z,15Z,18Z)-TTA [cytosol] + ATP [cytosol] + H2O [cytosol] → (9Z,12Z,15Z,18Z)-TTA [extracellular] + ADP [cytosol] + H+ [cytosol] + Pi [cytosol]
   Genes: ABCA1 Closed in the default model.